AGORA2 Salmonella enterica subsp enterica serovar Agona str 24 H 04: CoA synthesis
Organism: Salmonella enterica subsp enterica serovar Agona str 24 H 04
13 reactions and 12 genes.

1. ATP:Pantothenate 4-Phosphotransferase (r0578), EC 2.7.1.33
   ATP + pantetheine <=> ADP + proton + Pantetheine 4-phosphate  (cytosol)
   Genes: 1265660.3.3462_7.peg

2. Phosphopantetheine Adenylyltransferase (Ec 2.7.7.3) (PTPAT)
   ATP + proton + Pantetheine 4-phosphate => Dephospho-CoA + Diphosphate  (cytosol)
   Genes: 1265660.3.2590_15.peg

3. Dephospho Coenzyme A Kinase (DPCOAK), EC 2.7.1.24
   ATP + Dephospho-CoA => ADP + Coenzyme A + proton  (cytosol)
   Genes: 1265660.3.468_12.peg

4. 2 dehydropantoate formaldehyde lyase 3 methyl 2 oxobutanoate forming (2DHPL)
   2-Dehydropantoate <=> 3-methyl-2-oxobutanoate + formaldehyde  (cytosol)
   Genes: SA24_RS28405

5. 3-methyl-2-oxobutanoate hydroxymethyltransferase (MOHMT), EC 2.1.2.11
   3-methyl-2-oxobutanoate + Water + 5,10-Methylenetetrahydrofolate => 2-Dehydropantoate + 5,6,7,8-Tetrahydrofolate  (cytosol)
   Genes: 1265660.3.4354.peg

6. 2-dehydropantoate 2-reductase (DPR), EC 1.1.1.169
   2-Dehydropantoate + proton + Nicotinamide adenine dinucleotide phosphate - reduced => Nicotinamide adenine dinucleotide phosphate + (R)-Pantoate  (cytosol)
   Genes: 1265660.3.1521.peg or 1265660.3.733.peg

7. pantothenate synthase (PANTS), EC 6.3.2.1
   beta-alanine + ATP + (R)-Pantoate => AMP + proton + (R)-Pantothenate + Diphosphate  (cytosol)
   Genes: 1265660.3.4355.peg

8. Pantothenate Kinase (PNTK), EC 2.7.1.33
   ATP + (R)-Pantothenate => D-4-Phosphopantothenate + ADP + proton  (cytosol)
   Genes: 1265660.3.3462_7.peg

9. Phosphopantothenate-Cysteine Ligase (PPNCL3), EC 6.3.2.-, 6.3.2.5
   D-4-Phosphopantothenate + ATP + L-cysteine => N-((R)-4-Phosphopantothenoyl)-L-cysteine + AMP + proton + Diphosphate  (cytosol)
   Genes: SA24_RS18790

10. Phosphopantothenoylcysteine Decarboxylase (PPCDC), EC 4.1.1.36
   N-((R)-4-Phosphopantothenoyl)-L-cysteine + proton => Carbon dioxide + Pantetheine 4-phosphate  (cytosol)
   Genes: 1265660.3.2595.peg

11. (R)-4-Phosphopantothenate:L-Cysteine Ligase Ec:6.3.2.5 (r0671)
   D-4-Phosphopantothenate + CTP + L-cysteine => N-((R)-4-Phosphopantothenoyl)-L-cysteine + CMP + proton + Diphosphate  (cytosol)
   Genes: 1265660.3.2595.peg

12. acyl-carrier protein synthase (ACPS1), EC 2.7.8.7
   apoprotein + Coenzyme A => acyl carrier protein + proton + adenosine 3,5-bismonophosphate(4-)  (cytosol)
   Genes: SA24_RS13930

13. [acyl-carrier-protein] phosphodiesterase (ACPpds), EC 3.1.4.14
   acyl carrier protein + Water => apoprotein + proton + Pantetheine 4-phosphate  (cytosol)
   Genes: SA24_RS10560